GCA_025147325.1 (dienerlab/2026_strain_course): adenine and adenosine salvage I
Organism: an organism or community that the file does not name
15 reactions and 3 genes.

1. Adenosine:phosphate alpha-D-ribosyltransferase, EC 2.4.2.1
   Phosphate + Adenosine <-> Adenine + Ribose 1-phosphate  (cytosol)
   Genes: CP102262_1_1322 or CP102262_1_3127

2. AMP:diphosphate phospho-D-ribosyltransferase, EC 2.4.2.7
   PRPP + Adenine -> H+ + AMP + PPi  (cytosol)
   Genes: CP102262_1_717

3. Deoxyadenosine:orthophosphate ribosyltransferase, EC 2.4.2.1
   Phosphate + Deoxyadenosine <-> Adenine + deoxyribose-1-phosphate  (cytosol)
   Genes: CP102262_1_1322 or CP102262_1_3127

4. Deoxyguanosine:orthophosphate ribosyltransferase, EC 2.4.2.1
   Phosphate + Deoxyguanosine <-> Guanine + deoxyribose-1-phosphate  (cytosol)
   Genes: CP102262_1_1322 or CP102262_1_3127

5. GMP:diphosphate 5-phospho-alpha-D-ribosyltransferase, EC 2.4.2.22
   PRPP + Guanine -> H+ + PPi + GMP  (cytosol)
   Genes: CP102262_1_717

6. guanosine:phosphate alpha-D-ribosyltransferase, EC 2.4.2.1
   Phosphate + Guanosine <-> Ribose 1-phosphate + Guanine  (cytosol)
   Genes: CP102262_1_1322 or CP102262_1_3127

7. inosine:phosphate alpha-D-ribosyltransferase, EC 2.4.2.1
   Phosphate + Inosine <-> Ribose 1-phosphate + HYXN  (cytosol)
   Genes: CP102262_1_1322 or CP102262_1_3127

8. Deoxyinosine:orthophosphate ribosyltransferase, EC 2.4.2.1
   Phosphate + Deoxyinosine <-> HYXN + deoxyribose-1-phosphate  (cytosol)
   Genes: CP102262_1_1322 or CP102262_1_3127

9. deoxyuridine:orthophosphate 2-deoxy-D-ribosyltransferase, EC 2.4.2.1
   Phosphate + Deoxyuridine <-> Uracil + deoxyribose-1-phosphate  (cytosol)
   Genes: CP102262_1_1322 or CP102262_1_3127

10. purine-nucleoside:phosphate ribosyltransferase, EC 2.4.2.1
   Phosphate + Nebularine <-> Ribose 1-phosphate + Purine  (cytosol)
   Genes: CP102262_1_1322 or CP102262_1_3127

11. N-Ribosylnicotinamide:orthophosphate ribosyltransferase, EC 2.4.2.1
   Phosphate + N-Ribosylnicotinamide -> H+ + Ribose 1-phosphate + Nicotinamide  (cytosol)
   Genes: CP102262_1_1322 or CP102262_1_3127

12. Nicotinate D-ribonucleoside:orthophosphate ribosyltransferase, EC 2.4.2.1
   Phosphate + Nicotinate D-ribonucleoside -> H+ + Ribose 1-phosphate + Niacin  (cytosol)
   Genes: CP102262_1_1322 or CP102262_1_3127

13. Xanthosine:orthophosphate ribosyltransferase, EC 2.4.2.1
   Phosphate + Xanthosine -> Ribose 1-phosphate + XAN  (cytosol)
   Genes: CP102262_1_1322 or CP102262_1_3127

14. 1-(5'-Phosphoribosyl)-5-amino-4-imidazolecarboxamide:pyrophosphate phosphoribosyltransferase, EC 2.4.2.7
   PRPP + 5-Amino-4-imidazolecarboxyamide -> H+ + PPi + AICAR  (cytosol)
   Genes: CP102262_1_717

15. adenine phosphoribosyltransferase, EC 2.4.2.7
   H+ + PPi + AICAR <-> PRPP + C04051  (cytosol)
   Genes: CP102262_1_717